One subsystem of S21_minglc_871_04-11-2021 (andreas-wagner-uzh/community-assembly-2022), a genome-scale metabolic model of an organism or community that the file does not name: 16 reactions.
The model file names no subsystems; reactions are grouped by the subsystem or pathway that their identifiers have in BiGG, VMH, KEGG or MetaCyc, so a group may be only a fragment of its pathway.

reaction | equation | compartment | EC | gene rule | PMID
guanosine:orthophosphate ribosyltransferase | Phosphate + gsn <-> gua + Ribose 1-phosphate | cytosol | - | - | -
inosine:orthophosphate ribosyltransferase | Phosphate + ins <-> HYXN + Ribose 1-phosphate | cytosol | - | - | -
5'-Inosinate phosphoribohydrolase | H2O + imp <-> ribose-5-phosphate + HYXN | cytosol | - | - | -
Adenosine:orthophosphate ribosyltransferase | Phosphate + adn <-> Adenine + Ribose 1-phosphate | cytosol | - | - | -
APS:ATP adenylyltransferase | ATP + APS -> Sulfate + AppppA | cytosol | - | - | -
dATP:pyruvate O2-phosphotransferase | Phosphoenolpyruvate + dGDP -> Pyruvate + dGTP | cytosol | - | - | -
Xanthosine-5'-phosphate:ammonia ligase (AMP-forming) | ATP + NH3 + xmp -> PPi + AMP + GMP | cytosol | - | - | -
NADH:guanosine-5'-phosphate oxidoreductase(deaminating) | NADPH + H+ + GMP -> NADP + NH3 + imp | cytosol | - | - | -
P1,P4-Bis(5'-nucleosyl)-tetraphosphate nucleotidohydrolase | GTP + GMP -> H2O + gp4g | cytosol | - | - | -
Deoxyadenosine aminohydrolase | H2O + dad-2 <-> NH3 + Deoxyinosine | cytosol | - | - | -
rxn02827 | H2O + Imidazolone -> Formiminoglycine | cytosol | - | - | -
5-Formiminotetrahydrofolate:glycine N-formiminotransferase | Tetrahydrofolate + Formiminoglycine -> Glycine + 5-Formiminotetrahydrofolate | cytosol | - | - | -
allantoate amidinohydrolase (decarboxylating) | H2O + alltt -> CO2 + NH3 + Ureidoglycine | cytosol | - | - | -
Guanosine ribohydrolase | H2O + gsn -> rib-D + gua | cytosol | - | - | -
5-Hydroxyisourate amidohydrolase | H2O + 5-Hydroxyisourate -> 5-Hydroxy-2-oxo-4-ureido-2,5-dihydro-1H-imidazole-5-carboxylate | cytosol | - | - | -
ATP pyrophosphohydrolase | H2O + ADP -> Phosphate + AMP | cytosol | - | - | -

Subsystem: Purine metabolism